Achromobacter xylosoxidans GCA_023703405.1 (cristalzucsd/Achromobacter_xylosoxidans): genome-scale metabolic model of Achromobacter xylosoxidans
File GCA_023703405.mat in the GitHub repository cristalzucsd/Achromobacter_xylosoxidans.

The model has 2122 reactions, 1767 metabolites and 1181 genes. Metabolites by compartment: cytoplasm 1011, periplasm 394, extracellular 362.
The model file names no subsystems; reactions are grouped by the subsystem or pathway that their identifiers have in BiGG, VMH, KEGG or MetaCyc, so a group may be only a fragment of its pathway.

Subsystems (reactions, genes):
- Exchange and demand reactions: 356, 0
- Transport, Inner Membrane: 259, 215
- Cofactor and Prosthetic Group Biosynthesis: 191, 157
- Alternate Carbon Metabolism: 170, 154
- Glycerophospholipid metabolism: 159, 32
- Nucleotide Salvage Pathway: 126, 58
- Cell Envelope Biosynthesis: 113, 66
- Transport, Outer Membrane Porin: 92, 37
- Inorganic Ion Transport and Metabolism: 73, 47
- Membrane Lipid Metabolism: 43, 42
- Lipopolysaccharide Biosynthesis / Recycling: 41, 34
- Transport: 40, 3
- Arginine and proline metabolism: 35, 32
- Murein Recycling: 32, 25
- Oxidative Phosphorylation: 31, 74
- Purine and Pyrimidine Biosynthesis: 27, 22
- Transport, Outer Membrane: 27, 13
- Tyrosine, Tryptophan, and Phenylalanine Metabolism: 22, 39
- Glycolysis / Gluconeogenesis: 19, 24
- Threonine and Lysine Metabolism: 19, 23
- Reactions with no subsystem: 19, 9
- Glycine and Serine Metabolism: 18, 31
- Methionine Metabolism: 18, 21
- Nitrogen metabolism: 17, 18
- Valine, leucine, and isoleucine metabolism: 16, 21
- Histidine metabolism: 14, 18
- Murein Biosynthesis: 14, 12
- Cysteine Metabolism: 13, 31
- Citric Acid Cycle: 11, 23
- Pentose phosphate pathway: 11, 11
- Pyruvate metabolism: 10, 14
- Alanine and Aspartate Metabolism: 9, 8
- Anaplerotic Reactions: 8, 12
- Folate Metabolism: 8, 18
- Metabolite Repair: 8, 2
- Methylglyoxal Metabolism: 6, 8
- Glutamate metabolism: 6, 12
- Intracellular demand: 6, 0
- Glyoxylate Metabolism: 5, 5
- Tyrosine metabolism: 4, 4
- Amino Acid Metabolism: 4, 0
- Valine, leucine and isoleucine degradation: 3, 7
- ROS Detoxification: 2, 6
- Alternate Carbon: 2, 1
- Biomass and maintenance functions: 2, 2
- Butanoate metabolism: 1, 2
- Nucleotides and nucleic acids: 1, 1
- Other Amino Acid Metabolism: 1, 3
- Selenoamino acid metabolism: 1, 1
- Cofactor and Prosthetic Group Metabolism: 1, 7
- Iron uptake and metabolism: 1, 1
- Benzoate degradation: 1, 10
- Terpenoid backbone biosynthesis: 1, 1
- Sulfite metabolism: 1, 1
- Riboflavin metabolism: 1, 1
- Alternate Carbon and Nitrogen source, Amines and Polyamines Metabolism: 1, 1
- Glycine, serine and threonine metabolism: 1, 1
- Glutathione metabolism: 1, 1

Biomass reaction E. coli biomass objective function (iML1515) - core - with 75.37 GAM estimate: 0.000714625 10-Formyltetrahydrofolate [cytoplasm] + 0.000714625 Pyridoxal 5'-phosphate [cytoplasm] + 0.000492846 Two disacharide linked murein units, tripeptide crosslinked tetrapeptide (A2pm->D-ala) (middle of chain) [periplasm] + 0.192098 L-Threonine [cytoplasm] + 0.000714625 Reduced glutathione [cytoplasm] + 0.000714625 Thiamine diphosphate [cytoplasm] + 0.000255337 Nickel [cytoplasm] + 0.000546247 Manganese [cytoplasm] + 2.24322e-05 Molybdopterin guanine dinucleotide [cytoplasm] + 0.000714625 Siroheme [cytoplasm] + 0.279582 L-Serine [cytoplasm] + 0.176177 CTP [cytoplasm] + 0.000894083 Acetyl-CoA [cytoplasm] + 0.237993 L-Arginine [cytoplasm] + 0.315858 L-Aspartate [cytoplasm] + 0.00109567 Two linked disacharide tripeptide murein units (uncrosslinked, middle of chain) [periplasm] + 0.000714625 5-Methyltetrahydrofolate [cytoplasm] + 0.00586762 Nicotinamide adenine dinucleotide [cytoplasm] + 0.00685773 Magnesium [cytoplasm] + 0.438244 L-Methionine [cytoplasm] + 0.010287 Ammonium [cytoplasm] + 0.000714625 Chorismate [cytoplasm] + 0.000269566 Zinc [cytoplasm] + 0.000714625 Ubiquinol-8 [cytoplasm] + 0.550902 L-Tyrosine [cytoplasm] + 0.0116256 L-Cysteine [cytoplasm] + 0.000714625 S-Adenosyl-L-methionine [cytoplasm] + 0.280834 L-Tryptophan [cytoplasm] + 0.111063 L-Lysine [cytoplasm] + 75.4606 ATP [cytoplasm] + 0.000714625 5,6,7,8-Tetrahydrofolate [cytoplasm] + 0.0197853 DTTP [cytoplasm] + 0.126409 Phosphatidylethanolamine (dihexadecanoyl, n-C16:0) [periplasm] + 0.0303372 Phosphatidylglycerol (dihexadecanoyl, n-C16:0) [periplasm] + 0.302691 Glycogen [cytoplasm] + 0.0417704 DCTP [cytoplasm] + 0.00842653 Cardiolipin (tetrahexadecanoyl, n-C16:0) [periplasm] + 0.000282021 Cardiolipin (tetraoctadec-11-enoyl, n-C18:1) [periplasm] + 0.00423127 Phosphatidylethanolamine (dioctadec-11-enoyl, n-C18:1) [periplasm] + 1.97629e-05 Co2+ [cytoplasm] + 0.0834495 UTP [cytoplasm] + 0.154303 Potassium [cytoplasm] + 0.00530832 Fe2+ [cytoplasm] + 0.0197611 DATP [cytoplasm] + 0.00143246 Nicotinamide adenine dinucleotide phosphate [cytoplasm] + 0.169985 L-Glutamate [cytoplasm] + 0.385286 L-Isoleucine [cytoplasm] + 0.000714625 Heme O [cytoplasm] + 0.00438347 Two linked disacharide tetrapeptide murein units (uncrosslinked, middle of chain) [periplasm] + 0.0839953 L-Glutamine [cytoplasm] + 0.00101551 Phosphatidylglycerol (dioctadec-11-enoyl, n-C18:1) [periplasm] + 0.00617235 Iron (Fe3+) [cytoplasm] + 2.24322e-05 Molybdopterin cytosine dinucleotide [cytoplasm] + 0.166992 L-Alanine [cytoplasm] + 0.537977 L-Phenylalanine [cytoplasm] + 0.000714625 5,10-Methylenetetrahydrofolate [cytoplasm] + 0.000560476 Copper [cytoplasm] + 0.000176253 Undecaprenyl diphosphate [cytoplasm] + 0.0152015 KDO(2)-lipid IV(A) [extracellular] + 70.457 H2O [cytoplasm] + 0.00411464 Calcium [cytoplasm] + 0.0813022 Glycine [cytoplasm] + 9.93425e-05 Malonyl CoA [cytoplasm] + 0.00443805 Two disacharide linked murein units, tetrapeptide corsslinked tetrapeptide (A2pm->D-ala) (middle of chain) [periplasm] + 0.00411464 Chloride [cytoplasm] + 0.00802618 Phosphatidylethanolamine (dihexadec-9enoyl, n-C16:1) [periplasm] + 0.00822014 L-Histidine [cytoplasm] + 2.05534e-05 [2Fe-2S] iron-sulfur cluster [cytoplasm] + 0.000714625 Riboflavin [cytoplasm] + 0.00192628 Phosphatidylglycerol (dihexadec-9-enoyl, n-C16:1) [periplasm] + 0.00342926 Sulfate [cytoplasm] + 0.106617 Putrescine [cytoplasm] + 0.17603 GTP [cytoplasm] + 6.4092e-06 Biotin [cytoplasm] + 0.000714625 Protoheme [cytoplasm] + 0.00107354 Nicotinamide adenine dinucleotide phosphate - reduced [cytoplasm] + 0.241178 L-Valine [cytoplasm] + 0.319096 L-Proline [cytoplasm] + 5.53361e-06 Molybdate [cytoplasm] + 0.000205534 [4Fe-4S] iron-sulfur cluster [cytoplasm] + 0.000144207 Nicotinamide adenine dinucleotide - reduced [cytoplasm] + 0.00184585 Coenzyme A [cytoplasm] + 0.192098 L-Asparagine [cytoplasm] + 0.315858 L-Leucine [cytoplasm] + 0.00054824 Three disacharide linked murein units (tetrapeptide crosslinked tetrapeptide (A2pm->D-ala) & tetrapeptide corsslinked tetrapeptide (A2pm->D-ala)) (middle of chain) [periplasm] + 0.0417354 DGTP [cytoplasm] + 0.000714625 Flavin adenine dinucleotide oxidized [cytoplasm] + 0.000314051 Succinyl-CoA [cytoplasm] + 0.000535079 Cardiolipin (tetrahexadec-9-enoyl, n-C16:1) [periplasm] => 75.3772 H+ [cytoplasm] + 75.3772 ADP [cytoplasm] + 75.3741 Phosphate [cytoplasm] + 0.642056 Diphosphate [cytoplasm]

Biomass reaction E. coli biomass objective function (iML1515) - WT - with 75.37 GAM estimate: 0.000223 10-Formyltetrahydrofolate [cytoplasm] + 0.000223 Pyridoxal 5'-phosphate [cytoplasm] + 0.000605 Two disacharide linked murein units, tripeptide crosslinked tetrapeptide (A2pm->D-ala) (middle of chain) [periplasm] + 0.246506 L-Threonine [cytoplasm] + 0.000223 Adenosylcobalamin [cytoplasm] + 0.000223 Reduced glutathione [cytoplasm] + 0.000223 Thiamine diphosphate [cytoplasm] + 0.000307 Nickel [cytoplasm] + 0.000658 Manganese [cytoplasm] + 7e-06 Molybdopterin guanine dinucleotide [cytoplasm] + 0.000223 Siroheme [cytoplasm] + 0.209684 L-Serine [cytoplasm] + 0.129799 CTP [cytoplasm] + 0.000279 Acetyl-CoA [cytoplasm] + 0.28742 L-Arginine [cytoplasm] + 0.234232 L-Aspartate [cytoplasm] + 0.001345 Two linked disacharide tripeptide murein units (uncrosslinked, middle of chain) [periplasm] + 0.000223 5-Methyltetrahydrofolate [cytoplasm] + 0.001787 Nicotinamide adenine dinucleotide [cytoplasm] + 0.008253 Magnesium [cytoplasm] + 0.149336 L-Methionine [cytoplasm] + 0.012379 Ammonium [cytoplasm] + 0.000223 Chorismate [cytoplasm] + 0.000324 Zinc [cytoplasm] + 0.000223 Ubiquinol-8 [cytoplasm] + 0.133993 L-Tyrosine [cytoplasm] + 0.088988 L-Cysteine [cytoplasm] + 0.000223 S-Adenosyl-L-methionine [cytoplasm] + 0.055234 L-Tryptophan [cytoplasm] + 0.333448 L-Lysine [cytoplasm] + 75.5522 ATP [cytoplasm] + 0.000223 5,6,7,8-Tetrahydrofolate [cytoplasm] + 0.024805 DTTP [cytoplasm] + 0.044164 Phosphatidylethanolamine (dihexadecanoyl, n-C16:0) [periplasm] + 0.010599 Phosphatidylglycerol (dihexadecanoyl, n-C16:0) [periplasm] + 0.154187 Glycogen [cytoplasm] + 0.025612 DCTP [cytoplasm] + 0.002944 Cardiolipin (tetrahexadecanoyl, n-C16:0) [periplasm] + 0.00118 Cardiolipin (tetraoctadec-11-enoyl, n-C18:1) [periplasm] + 0.008151 Core oligosaccharide lipid A [extracellular] + 0.017704 Phosphatidylethanolamine (dioctadec-11-enoyl, n-C18:1) [periplasm] + 2.4e-05 Co2+ [cytoplasm] + 0.140101 UTP [cytoplasm] + 0.18569 Potassium [cytoplasm] + 0.006388 Fe2+ [cytoplasm] + 0.024805 DATP [cytoplasm] + 0.000112 Nicotinamide adenine dinucleotide phosphate [cytoplasm] + 0.255712 L-Glutamate [cytoplasm] + 0.006744 Spermidine [cytoplasm] + 0.282306 L-Isoleucine [cytoplasm] + 0.000223 Heme O [cytoplasm] + 0.005381 Two linked disacharide tetrapeptide murein units (uncrosslinked, middle of chain) [periplasm] + 0.255712 L-Glutamine [cytoplasm] + 0.004249 Phosphatidylglycerol (dioctadec-11-enoyl, n-C18:1) [periplasm] + 0.007428 Iron (Fe3+) [cytoplasm] + 7e-06 Molybdopterin cytosine dinucleotide [cytoplasm] + 0.499149 L-Alanine [cytoplasm] + 0.180021 L-Phenylalanine [cytoplasm] + 0.000223 5,10-Methylenetetrahydrofolate [cytoplasm] + 0.000223 2-Demethylmenaquinol 8 [cytoplasm] + 0.000674 Copper [cytoplasm] + 3e-06 Lipoate (protein bound) [cytoplasm] + 5.5e-05 Undecaprenyl diphosphate [cytoplasm] + 70.0288 H2O [cytoplasm] + 0.004952 Calcium [cytoplasm] + 0.595297 Glycine [cytoplasm] + 3.1e-05 Malonyl CoA [cytoplasm] + 0.005448 Two disacharide linked murein units, tetrapeptide corsslinked tetrapeptide (A2pm->D-ala) (middle of chain) [periplasm] + 0.000223 Menaquinol 8 [cytoplasm] + 0.004952 Chloride [cytoplasm] + 0.03435 Phosphatidylethanolamine (dihexadec-9enoyl, n-C16:1) [periplasm] + 0.092056 L-Histidine [cytoplasm] + 2.5e-05 [2Fe-2S] iron-sulfur cluster [cytoplasm] + 0.000223 Riboflavin [cytoplasm] + 0.008244 Phosphatidylglycerol (dihexadec-9-enoyl, n-C16:1) [periplasm] + 0.004126 Sulfate [cytoplasm] + 0.03327 Putrescine [cytoplasm] + 0.209121 GTP [cytoplasm] + 2e-06 Biotin [cytoplasm] + 0.000223 Protoheme [cytoplasm] + 0.000335 Nicotinamide adenine dinucleotide phosphate - reduced [cytoplasm] + 0.411184 L-Valine [cytoplasm] + 0.214798 L-Proline [cytoplasm] + 7e-06 Molybdate [cytoplasm] + 0.000248 [4Fe-4S] iron-sulfur cluster [cytoplasm] + 4.5e-05 Nicotinamide adenine dinucleotide - reduced [cytoplasm] + 0.000168 Coenzyme A [cytoplasm] + 0.234232 L-Asparagine [cytoplasm] + 0.437778 L-Leucine [cytoplasm] + 0.000223 Enterochelin [cytoplasm] + 0.000673 Three disacharide linked murein units (tetrapeptide crosslinked tetrapeptide (A2pm->D-ala) & tetrapeptide corsslinked tetrapeptide (A2pm->D-ala)) (middle of chain) [periplasm] + 0.025612 DGTP [cytoplasm] + 0.000223 Flavin adenine dinucleotide oxidized [cytoplasm] + 9.8e-05 Succinyl-CoA [cytoplasm] + 0.00229 Cardiolipin (tetrahexadec-9-enoyl, n-C16:1) [periplasm] => 75.3772 H+ [cytoplasm] + 75.3772 ADP [cytoplasm] + 75.3732 Phosphate [cytoplasm] + 0.749831 Diphosphate [cytoplasm]